A KEGG organism pathway
Organism: Mannheimia haemolytica USDA-ARS-USMARC-184 (Prokaryotes > Bacteria > other Gammaproteobacteria > Mannheimia)
The steps and any description are KEGG's general ones. This genome's genes are matched to them by orthology.

[Reactions]
* Sulfite => Hydrogen sulfide. Hydrogen sulfide + 3 NADP+ + 3 H2O <=> Sulfite + 3 NADPH + 3 H+ (R00858, EC 1.8.1.2). Catalysed by sulfite reductase (NADPH) flavoprotein alpha-component: B824_2770.
* Hydrogen sulfide => L-Cysteine. O-Acetyl-L-serine + Hydrogen sulfide <=> L-Cysteine + Acetate (R00897, EC 2.5.1.47). Catalysed by cysteine synthase: cysK (B824_17890).
* Links Tetrathionate and Thiosulfate. Tetrathionate + 2 e- <=> 2 Thiosulfate (R10150). Catalysed by tetrathionate reductase subunit A: B824_7310; tetrathionate reductase subunit B: ttrB (B824_7330); tetrathionate reductase subunit C: nrfD (B824_7320).

This pathway is Sulfur cycle - Mannheimia haemolytica USDA-ARS-USMARC-184.
KEGG pathway mhat01320
Class: Pathway map

[Modules complete in this genome]
* Cysteine biosynthesis, serine => cysteine (M00021)
